One subsystem of KBase model GCF_001412595.1, a genome-scale metabolic model of Massilia sp. WG5: 63 reactions and 47 genes.
The model file names no subsystems; reactions are grouped by the subsystem or pathway that their identifiers have in BiGG, VMH, KEGG or MetaCyc, so a group may be only a fragment of its pathway.

1. ATP:CMP phosphotransferase, EC 2.7.4.14, 2.7.4.25
   ATP + CMP + H+ <-> ADP + CDP  (cytosol)
   Genes: AM586_RS08315

2. 2'-Deoxycytidine diphosphate:oxidized-thioredoxin 2'-oxidoreductase, EC 1.17.4.1
   CDP + trdrd -> H2O + dCDP + trdox  (cytosol)
   Genes: AM586_RS24485 or AM586_RS24490

3. ATP:dCDP phosphotransferase, EC 2.7.4.6
   ATP + dCDP <-> ADP + dCTP  (cytosol)
   Genes: AM586_RS20530

4. dCTP:cytidine 5'-phosphotransferase, EC 2.7.1.48
   dCTP + Cytidine <-> CMP + H+ + dCDP  (cytosol)
   Genes: AM586_RS09140

5. ATP:dCMP phosphotransferase, EC 2.7.4.14, 2.7.4.25
   ATP + H+ + dCMP <-> ADP + dCDP  (cytosol)
   Genes: AM586_RS08315

6. dCTP:uridine 5'-phosphotransferase, EC 2.7.1.48
   Uridine + dCTP <-> H+ + UMP + dCDP  (cytosol)
   Genes: AM586_RS09140

7. dATP:uridine 5'-phosphotransferase, EC 2.7.1.48
   dATP + Uridine <-> H+ + UMP + dADP  (cytosol)
   Genes: AM586_RS09140

8. dTTP:uridine 5'-phosphotransferase, EC 2.7.1.48
   Uridine + TTP <-> H+ + UMP + dTDP  (cytosol)
   Genes: AM586_RS09140

9. Uridine 5'-monophosphate phosphohydrolase, EC 3.1.3.5
   H2O + UMP -> Phosphate + Uridine  (cytosol)
   Genes: AM586_RS09325 and AM586_RS05970

10. UTP:uridine 5'-phosphotransferase, EC 2.7.1.48
   UTP + Uridine <-> UDP + H+ + UMP  (cytosol)
   Genes: AM586_RS09140

11. dGTP:uridine 5'-phosphotransferase, EC 2.7.1.48
   dGTP + Uridine <-> H+ + UMP + dGDP  (cytosol)
   Genes: AM586_RS09140

12. GTP:uridine 5'-phosphotransferase, EC 2.7.1.48
   GTP + Uridine <-> GDP + H+ + UMP  (cytosol)
   Genes: AM586_RS09140

13. ATP:uridine 5'-phosphotransferase, EC 2.7.1.48
   ATP + Uridine <-> ADP + H+ + UMP  (cytosol)
   Genes: AM586_RS09140

14. dUTP:uridine 5'-phosphotransferase, EC 2.7.1.48
   Uridine + dUTP <-> H+ + UMP + dUDP  (cytosol)
   Genes: AM586_RS09140

15. ITP:uridine 5'-phosphotransferase, EC 2.7.1.48
   ITP + Uridine <-> H+ + IDP + UMP  (cytosol)
   Genes: AM586_RS09140

16. ITP:cytidine 5'-phosphotransferase, EC 2.7.1.48
   ITP + Cytidine <-> CMP + H+ + IDP  (cytosol)
   Genes: AM586_RS08315

17. dUTP:cytidine 5'-phosphotransferase, EC 2.7.1.48
   dUTP + Cytidine <-> CMP + H+ + dUDP  (cytosol)
   Genes: AM586_RS09140

18. ATP:dUDP phosphotransferase, EC 2.7.4.6
   ATP + dUDP <-> ADP + dUTP  (cytosol)
   Genes: AM586_RS20530

19. dUTP nucleotidohydrolase, EC 3.6.1.19, 3.6.1.23
   H2O + dUTP -> PPi + 2 H+ + dUMP  (cytosol)
   Genes: AM586_RS22685

20. ATP:deoxyuridine 5'-phosphotransferase, EC 2.7.1.21
   ATP + Deoxyuridine <-> ADP + H+ + dUMP  (cytosol)
   Genes: AM586_RS13140

21. 2'-Deoxyuridine 5'-monophosphate phosphohydrolase, EC 3.1.3.5
   H2O + dUMP -> Phosphate + Deoxyuridine  (cytosol)
   Genes: (AM586_RS09325 and AM586_RS05970) or AM586_RS20575

22. 5,10-Methylenetetrahydrofolate:dUMP C-methyltransferase, EC 2.1.1.45
   5-10-Methylenetetrahydrofolate + dUMP -> dTMP + Dihydrofolate  (cytosol)
   Genes: AM586_RS13715

23. Thymidylate 5'-phosphohydrolase, EC 3.1.3.35, 3.1.3.5
   H2O + dTMP -> Phosphate + Thymidine  (cytosol)
   Genes: AM586_RS09325 and AM586_RS05970

24. thymidine:phosphate deoxy-alpha-D-ribosyltransferase, EC 2.4.2.2, 2.4.2.4
   Phosphate + Thymidine <-> Thymine + deoxyribose-1-phosphate  (cytosol)
   Genes: AM586_RS06100

25. 5,6-Dihydrothymine:NADP+ oxidoreductase, EC 1.3.1.2
   NADP + Dihydrothymine <-> NADPH + H+ + Thymine  (cytosol)
   Genes: AM586_RS06200

26. ATP:thymidine 5'-phosphotransferase, EC 2.7.1.21
   ATP + Thymidine <-> ADP + H+ + dTMP  (cytosol)
   Genes: AM586_RS13140

27. ATP:dTMP phosphotransferase, EC 2.7.4.12, 2.7.4.13, 2.7.4.9
   ATP + H+ + dTMP <-> ADP + dTDP  (cytosol)
   Genes: AM586_RS14635

28. dTTP:cytidine 5'-phosphotransferase, EC 2.7.1.48
   TTP + Cytidine <-> CMP + H+ + dTDP  (cytosol)
   Genes: AM586_RS09140

29. ATP:dTDP phosphotransferase, EC 2.7.4.6
   ATP + dTDP <-> ADP + TTP  (cytosol)
   Genes: AM586_RS20530

30. dGTP:cytidine 5'-phosphotransferase, EC 2.7.1.48
   dGTP + Cytidine <-> CMP + H+ + dGDP  (cytosol)
   Genes: AM586_RS09140

31. Cytidine aminohydrolase, EC 3.5.4.5
   H2O + H+ + Cytidine <-> NH3 + Uridine  (cytosol)
   Genes: AM586_RS06105

32. dATP:cytidine 5'-phosphotransferase, EC 2.7.1.48
   dATP + Cytidine <-> CMP + H+ + dADP  (cytosol)
   Genes: AM586_RS09140

33. dCTP aminohydrolase, EC 3.5.4.13
   H2O + H+ + dCTP -> NH3 + dUTP  (cytosol)
   Genes: AM586_RS13690

34. NADPH:oxidized-thioredoxin oxidoreductase, EC 1.6.4.5, 1.8.1.9
   NADPH + H+ + trdox <-> NADP + trdrd  (cytosol)
   Genes: AM586_RS24625 and AM586_RS10295 and AM586_RS20875 and AM586_RS17815 and AM586_RS06470

35. 2'-Deoxyuridine 5'-diphosphate:oxidized-thioredoxin 2'-oxidoreductase, EC 1.17.4.1
   UDP + trdrd -> H2O + dUDP + trdox  (cytosol)
   Genes: AM586_RS24485 or AM586_RS24490

36. ATP:CDP phosphotransferase, EC 2.7.4.6
   ATP + CDP <-> ADP + CTP  (cytosol)
   Genes: AM586_RS20530

37. UTP:ammonia ligase(ADP-forming), EC 6.3.4.2
   ATP + NH3 + UTP <-> ADP + Phosphate + CTP + 2 H+  (cytosol)
   Genes: AM586_RS21550

38. CTP aminohydrolase, EC 3.5.4.13
   H2O + CTP + H+ -> NH3 + UTP  (cytosol)
   Genes: AM586_RS13690

39. UTP:L-glutamine amido-ligase (ADP-forming), EC 6.3.4.2
   H2O + ATP + L-Glutamine + UTP -> ADP + Phosphate + L-Glutamate + CTP + 2 H+  (cytosol)
   Genes: AM586_RS21550

40. UTP:cytidine 5'-phosphotransferase, EC 2.7.1.48
   UTP + Cytidine <-> UDP + CMP + H+  (cytosol)
   Genes: AM586_RS09140

41. ATP:UDP phosphotransferase, EC 2.7.4.6
   ATP + UDP <-> ADP + UTP  (cytosol)
   Genes: AM586_RS20530

42. 2'-Deoxycytidine 5'-monophosphate phosphohydrolase, EC 3.1.3.-, 3.1.3.5
   H2O + dCMP -> Phosphate + Deoxycytidine  (cytosol)
   Genes: AM586_RS09325 and AM586_RS05970

43. Deoxycytidine aminohydrolase, EC 3.5.4.14, 3.5.4.5
   H2O + H+ + Deoxycytidine -> NH3 + Deoxyuridine  (cytosol)
   Genes: AM586_RS06105

44. Cytosine aminohydrolase, EC 3.5.4.1
   H2O + H+ + Cytosine -> NH3 + Uracil  (cytosol)
   Genes: AM586_RS23430

45. uracil hydro-lyase (adding D-ribose 5-phosphate;pseudouridine-5'-phosphate-forming), EC 3.2.-.-, 4.2.1.70
   Uracil + ribose-5-phosphate -> H2O + Pseudouridine 5'-phosphate  (cytosol)
   Genes: (AM586_RS06720 and AM586_RS17110 and AM586_RS21200 and AM586_RS20165) or (AM586_RS13300 and AM586_RS08870 and AM586_RS06695 and AM586_RS22585 and AM586_RS22560)

46. UMP:diphosphate phospho-alpha-D-ribosyltransferase, EC 2.4.2.9
   Uracil + PRPP -> PPi + H+ + UMP  (cytosol)
   Genes: AM586_RS13820 and AM586_RS24310

47. 5,6-Dihydrouracil:NADP+ oxidoreductase, EC 1.3.1.2
   NADP + Hydrouracil <-> NADPH + H+ + Uracil  (cytosol)
   Genes: AM586_RS06200

48. Orotidine-5'-phosphate:diphosphate phospho-alpha-D-ribosyl-transferase, EC 2.4.2.10
   PRPP + Orotate -> PPi + H+ + Orotidylic acid  (cytosol)
   Genes: AM586_RS04785

49. orotidine-5'-phosphate carboxy-lyase (UMP-forming), EC 4.1.1.23
   H+ + Orotidylic acid -> CO2 + UMP  (cytosol)
   Genes: AM586_RS07445

50. (S)-Dihydroorotate amidohydrolase, EC 3.5.2.3
   H2O + S-Dihydroorotate <-> H+ + N-Carbamoyl-L-aspartate  (cytosol)
   Genes: AM586_RS24300 and AM586_RS26395

51. 2',3'-Cyclic CMP 3'-nucleotidohydrolase, EC 3.1.4.16
   H2O + 2',3'-Cyclic CMP -> H+ + 3'-CMP  (cytosol)
   Genes: AM586_RS13590

52. Cytidine-5'-monophosphate phosphohydrolase, EC 3.1.3.5, 3.1.3.91
   H2O + CMP -> Phosphate + Cytidine  (cytosol)
   Genes: AM586_RS09325 and AM586_RS05970

53. GTP:cytidine 5'-phosphotransferase, EC 2.7.1.-, 2.7.1.48
   GTP + Cytidine <-> GDP + CMP + H+  (cytosol)
   Genes: AM586_RS09140

54. ATP:cytidine 5'-phosphotransferase, EC 2.7.1.-, 2.7.1.213, 2.7.1.48
   ATP + Cytidine <-> ADP + CMP + H+  (cytosol)
   Genes: AM586_RS09140

55. 2',3'-Cyclic UMP 3'-nucleotidohydrolase, EC 3.1.4.16
   H2O + 2',3'-Cyclic UMP -> H+ + 3'-UMP  (cytosol)
   Genes: AM586_RS13590

56. 5-Methylcytosine aminohydrolase, EC 3.5.4.1
   H2O + H+ + 5-Methylcytosine -> NH3 + Thymine  (cytosol)
   Genes: AM586_RS23430

57. P1,P4-bis(5'-uridyl)-tetraphosphate uridylohydrolase, EC 3.6.1.17
   H2O + UppppU -> UTP + H+ + UMP  (cytosol)
   Genes: AM586_RS12400

58. hydrogen-carbonate:L-glutamine amido-ligase (ADP-forming, carbamate-phosphorylating), EC 6.3.5.5
   H2O + 2 ATP + L-Glutamine + H2CO3 -> 2 ADP + Phosphate + L-Glutamate + 2 H+ + Carbamoylphosphate  (cytosol)
   Genes: AM586_RS10755 and AM586_RS10760

59. Carbamoyl-phosphate:L-aspartate carbamoyltransferase, EC 2.1.3.2
   L-Aspartate + Carbamoylphosphate -> Phosphate + H+ + N-Carbamoyl-L-aspartate  (cytosol)
   Genes: AM586_RS24305 and AM586_RS12630 and AM586_RS12920

60. 5,6-Dihydrouracil amidohydrolase, EC 3.5.2.2
   H2O + Hydrouracil -> H+ + 3-Ureidopropanoate  (cytosol)
   Genes: AM586_RS06210

61. N-Carbamoyl-beta-alanine amidohydrolase, EC 3.5.1.6
   H2O + 2 H+ + 3-Ureidopropanoate -> CO2 + NH3 + beta-Alanine  (cytosol)
   Genes: AM586_RS06215

62. 5,6-Dihydrothymine amidohydrolase, EC 3.5.2.2
   H2O + Dihydrothymine -> H+ + 3-Ureidoisobutyrate  (cytosol)
   Genes: AM586_RS06210

63. 3-Ureidoisobutyrate amidohydrolase, EC 3.5.1.6
   H2O + 2 H+ + 3-Ureidoisobutyrate -> CO2 + NH3 + 3-Aminoisobutanoate  (cytosol)
   Genes: AM586_RS06215

Subsystem: Pyrimidine metabolism